Metabolism of Aromatic Compounds in Bacillus subtilis subsp. subtilis str. 168 (part 3 of 7)
Subsystem of Model Exported from COBRA Toolbox (linnsandvik/Supplementary-data-Master-thesis), a genome-scale metabolic model of Bacillus subtilis subsp. subtilis str. 168. It holds 1742 reactions and 1146 genes.

453. 3-Phospho-D-glycerate transport in/out via proton symport
   C00080 [extracellular] + C00197 [extracellular] <=> C00080 [cytoplasm] + C00197 [cytoplasm]

454. L-Arabitol:NAD+ 1-oxidoreductase
   C00003 + C00532 <=> C00080 + C00004 + C00259  (cytoplasm)

455. L-Homoserine:NADP+ oxidoreductase
   C00006 + C00263 <=> C00080 + C00005 + C00441  (cytoplasm)
   Genes: hom [BSU32260]

456. NADPH:6,7-dihydropteridine oxidoreductase
   C00080 + C00005 + C00268 <=> C00006 + C00272  (cytoplasm)
   Genes: ydgI [BSU05660] or hypO [BSU07830] or ydfN [BSU05480] or noxC [BSU19550]

457. Isocitrate:NADP+ oxidoreductase (decarboxylating)
   C00006 + C00311 <=> C00080 + C00005 + C05379  (cytoplasm)
   Genes: icd [BSU29130]

458. inosine:orthophosphate ribosyltransferase
   C00009 + C00080 + C00294 <=> C00620 + C00262  (cytoplasm)
   Genes: pupG [BSU23490] or deoD [BSU19630]

459. Hypoxanthine ion-coupled transport
   C00080 [extracellular] + C00262 [extracellular] <=> C00080 [cytoplasm] + C00262 [cytoplasm]
   Genes: pbuO [BSU29990] or pbuG [BSU06370] or (pucJ [BSU32430] and pucK [BSU32440]) or pbuX [BSU22060] or ywdJ [BSU37940]

460. Uridine:orthophosphate ribosyltransferase
   C00009 + C00080 + C00299 <=> C00106 + C00620  (cytoplasm)
   Genes: pdp [BSU39400]

461. Uracil ion-coupled transport, EC 2.A.40.-.-
   C00080 [extracellular] + C00106 [extracellular] <=> C00080 [cytoplasm] + C00106 [cytoplasm]
   Genes: pyrP [BSU15480] or pucI [BSU36470] or pbuG [BSU06370] or pbuO [BSU29990]

462. (S)-Dihydroorotate amidohydrolase
   C00001 + C00337 <=> C00080 + C00438  (cytoplasm)
   Genes: pyrC [BSU15500]

463. TRDR
   C00080 + C00005 + C00343 <=> C00006 + C00342  (cytoplasm)
   Genes: (trxB [BSU34790] and trxBB [BSU32110]) or (ffoR [BSU03270] and trxBB [BSU32110])

464. p-Cumic alcohol:NADP+ oxidoreductase
   C00001 + C00006 + C00576 <=> 2 C00080 + C00005 + C00719  (cytoplasm)
   Genes: gbsA [BSU31060]

465. p-cumic alcohol:NAD+ oxidoreductase
   C00001 + C00003 + C00576 <=> 2 C00080 + C00004 + C00719  (cytoplasm)
   Genes: gbsA [BSU31060]

466. betaine (glycine betaine) transport in/out via proton symport, EC 2.A.1.6.-
   C00080 [extracellular] + C00719 [extracellular] <=> C00080 [cytoplasm] + C00719 [cytoplasm]
   Genes: opuD [BSU30070]

467. xanthine:NAD+ oxidoreductase
   C00001 + C00003 + C00385 <=> C00080 + C00004 + C00366  (cytoplasm)
   Genes: pucE [BSU32470] and pucD [BSU32480] and pucC [BSU32490] and pucA [BSU32510] and pucB [BSU32500]

468. Thiamin hydrolase
   C00001 + C00378 <=> C00080 + C01279 + C04294  (cytoplasm)
   Genes: tenA [BSU11650]

469. ATP:4-methyl-5-(2-hydroxyethyl)-thiazole 2-phosphotransferase
   C00002 + C04294 => C00008 + C04327  (cytoplasm)
   Genes: thiM [BSU38300]

470. guanosine:orthophosphate ribosyltransferase
   C00009 + C00080 + C00387 <=> C00620 + C00242  (cytoplasm)
   Genes: pupG [BSU23490] or deoD [BSU19630]

471. GMP:pyrophosphate phosphoribosyltransferase
   C00119 + C00242 => C00013 + C00144  (cytoplasm)
   Genes: hprT [BSU00680]

472. Guanosine 5'-monophosphate phosphohydrolase
   C00001 + C00144 => C00009 + C00080 + C00387  (cytoplasm)
   Genes: yfkN [BSU07840] or pynN [BSU07330]

473. Guanosine ion-coupled transport
   C00080 [extracellular] + C00387 [extracellular] <=> C00080 [cytoplasm] + C00387 [cytoplasm]
   Genes: yxlA [BSU38710] or pucI [BSU36470]

474. quercetin:oxygen 2,3-oxidoreductase (decyclizing)
   C00080 + C00007 + C00389 <=> C00237 + C04524  (cytoplasm)
   Genes: qdoI [BSU39980]

475. 1,2-dihydroxy-5-(methylthio)pent-1-en-3-one:oxygen oxidoreductase
   C00007 + C15606 <=> C00058 + C00237 + C08276  (cytoplasm)
   Genes: mtnD [BSU13620]

476. formate transport in via proton symport
   C00058 [extracellular] + C00080 [extracellular] <=> C00080 [cytoplasm] + C00058 [cytoplasm]
   Genes: yrhG [BSU27200] or nirC [BSU38060]

477. 5-Dehydro-4-deoxy-D-glucarate hydro-lyase (decarboxylating)
   C00080 + C00679 => C00001 + C00011 + C00433  (cytoplasm)
   Genes: kdgD [BSU02460]

478. L-Serine hydro-lyase (adding indoleglycerol-phosphate)
   C00065 + C00463 <=> C00001 + C00078  (cytoplasm)
   Genes: trpA [BSU22630] and trpB [BSU22640]

479. Ethanolamine-phosphate phospho-lyase (deaminating)
   C00001 + C00346 => C00009 + C00080 + C00014 + C00084  (cytoplasm)

480. Cytidine:orthophosphate alpha-D-ribosyltransferase
   C00009 + C00080 + C00475 <=> C00620 + C00380  (cytoplasm)
   Genes: pdp [BSU39400]

481. cytosine transport in via proton symport
   C00080 [extracellular] + C00380 [extracellular] <=> C00080 [cytoplasm] + C00380 [cytoplasm]
   Genes: yxlA [BSU38710] or pucI [BSU36470]

482. Xanthosine:orthophosphate ribosyltransferase
   C00009 + C00080 + C01762 <=> C00620 + C00385  (cytoplasm)
   Genes: pupG [BSU23490] or deoD [BSU19630]

483. XMP:pyrophosphate phosphoribosyltransferase
   C00119 + C00385 => C00013 + C00655  (cytoplasm)
   Genes: hprT [BSU00680] or xpt [BSU22070]

484. isotetradecanoyl-phosphatidate cytidylyltransferase, EC 2.7.7.41
   C00063 + cpd15679 <=> C00013 + cpd15685  (cytoplasm)
   Genes: cdsA [BSU16540]

485. isotetradecanoyl-CDPdiacylglycerol-serine O-phosphatidyltransferase, EC 2.7.8.8
   C00065 + cpd15685 => C00080 + C00055 + cpd15691  (cytoplasm)
   Genes: pssA [BSU02270]

486. D-Mannonate:NAD+ 5-oxidoreductase
   C00003 + C00514 <=> C00080 + C00004 + C00905  (cytoplasm)
   Genes: uxuB [BSU12350]

487. D-Glucuronate ketol-isomerase
   C00191 <=> C00905  (cytoplasm)
   Genes: uxaC [BSU12300]

488. Deoxycytidine aminohydrolase
   C00001 + C00080 + C00881 => C00014 + C00526  (cytoplasm)
   Genes: cdd [BSU25300]

489. ATP:deoxyuridine 5'-phosphotransferase
   C00002 + C00526 => C00008 + C00365  (cytoplasm)
   Genes: tdk [BSU37060]

490. ATP:dTMP phosphotransferase
   C00002 + C00365 => C00008 + C01346  (cytoplasm)
   Genes: tmk [BSU00280]

491. ATP:nucleoside-diphosphate phosphatransferase
   C00002 + C01346 => C00008 + C00460  (cytoplasm)
   Genes: ndk [BSU22730]

492. dUTP nucleotidohydrolase
   C00001 + C00460 => C00013 + C00365  (cytoplasm)
   Genes: dutA [BSU17660] or dutB [BSU20020]

493. isopentadecanoyl-phosphatidate cytidylyltransferase, EC 2.7.7.41
   C00063 + cpd15680 <=> C00013 + cpd15686  (cytoplasm)
   Genes: cdsA [BSU16540]

494. isopentadecanoyl-CDPdiacylglycerol-serine O-phosphatidyltransferase, EC 2.7.8.8
   C00065 + cpd15686 => C00080 + C00055 + cpd15692  (cytoplasm)
   Genes: pssA [BSU02270]

495. Trimetaphosphate hydrolase
   C00001 + C02466 <=> C00080 + C00536  (cytoplasm)

496. 2-phenylacetamide amidohydrolase
   C00001 + C00080 + C02505 <=> C00014 + C07086  (cytoplasm)
   Genes: mtnU [BSU13570]

497. Ureidoglycine aminohydrolase
   C00001 + C02091 <=> C00014 + C00603  (cytoplasm)
   Genes: pucF [BSU32530]

498. Ammonia transport via diffusion
   C00014 [extracellular] <=> C00014 [cytoplasm]
   Genes: amtB [BSU36510]

499. meso-Tartaric acid:NAD+ oxidoreductase
   C00003 + C00552 <=> C00080 + C00004 + C03459  (cytoplasm)
   Genes: ycsA [BSU04000]

500. tartrate dehydrogenase
   C00003 + C00898 <=> C00080 + C00004 + C03459  (cytoplasm)
   Genes: ycsA [BSU04000]

501. 4-aminobutanal:NAD+ 1-oxidoreductase
   C00001 + C00003 + C00555 <=> 2 C00080 + C00004 + C00334  (cytoplasm)
   Genes: vdhT [BSU07350] or ywdH [BSU37960] or aldX [BSU39860] or aldY [BSU38830] or dhaS [BSU19310]

502. 4-Aminobutanoate:2-oxoglutarate aminotransferase
   C00026 + C00334 <=> C00025 + C00232  (cytoplasm)
   Genes: gabT [BSU03900]

503. L-Phenylalanine:2-oxoglutarate aminotransferase
   C00026 + C00079 <=> C00025 + C00166  (cytoplasm)
   Genes: hisC [BSU22620] or yhdR [BSU09570]

504. L-Tyrosine:2-oxoglutarate aminotransferase
   C00026 + C00082 <=> C00025 + C01179  (cytoplasm)
   Genes: hisC [BSU22620] or yhdR [BSU09570]

505. Tetrahydrofolate:L-glutamate gamma-ligase (ADP-forming)
   C00025 + C00002 + C00101 => C00009 + C00080 + C00008 + C09332  (cytoplasm)
   Genes: folC [BSU28080]

506. D-Altronate:NAD+ 3-oxidoreductase
   C00003 + C00817 <=> C00080 + C00004 + C00558  (cytoplasm)
   Genes: uxaB [BSU12380]

507. D-Galacturonate ketol-isomerase
   C00333 <=> C00558  (cytoplasm)
   Genes: uxaC [BSU12300]

508. ATP:N-acetyl-L-glutamate 5-phosphotransferase
   C00080 + C00002 + C00624 => C00008 + C04133  (cytoplasm)
   Genes: argB [BSU11210]

509. N-Acetyl-L-glutamate-5-semialdehyde:NADP+ 5-oxidoreductase
   C00005 + C04133 => C00009 + C00006 + C01250  (cytoplasm)
   Genes: argC [BSU11190]

510. dTDP-6-deoxy-L-mannose:NADP+ 4-oxidoreductase
   C00006 + C03319 <=> C00080 + C00005 + C00688  (cytoplasm)
   Genes: spsK [BSU37820]

511. 4-hydroxyphenylacetate,NADH:oxygen oxidoreductase (3-hydroxylating)
   C00080 + C00007 + C00004 + C00642 => C00001 + C00003 + C01161  (cytoplasm)
   Genes: yoaI [BSU18620]

512. L-Cysteine L-homocysteine-lyase (deaminating)
   C00001 + C00097 => C00014 + C00022 + C00283  (cytoplasm)
   Genes: metC [BSU11880]

513. O3-Acetyl-L-serine acetate-lyase (adding hydrogen sulfide)
   C00979 + C00283 => C00080 + C00033 + C00097  (cytoplasm)
   Genes: ytkP [BSU29970] or cysK [BSU00730]

514. N-Acetyl-D-glucosamine-6-phosphate amidohydrolase
   C00001 + C00357 <=> C00033 + C00352  (cytoplasm)
   Genes: nagA [BSU35010]

515. N6-Acetyl-LL-2,6-diaminoheptanedioate amidohydrolase
   C00001 + C04390 <=> C00033 + C00666  (cytoplasm)
   Genes: dapI [BSU14190]

516. Cephalosporin-C acetylhdrolase
   C00001 + C00916 <=> C00080 + C00033 + C03112  (cytoplasm)
   Genes: cah [BSU03180]

517. cysteine synthase (Thiosulfate)
   C00979 + C00342 + C00320 <=> C00033 + C00097 + C11481 + C00343  (cytoplasm)
   Genes: cysK [BSU00730] or ytkP [BSU29970]

518. acetate transport in/out via proton symport, EC 2.A.1.13.-
   C00033 [extracellular] + C00080 [extracellular] <=> C00080 [cytoplasm] + C00033 [cytoplasm]

519. D-Mannitol-1-phosphate:NAD+ 5-oxidoreductase
   C00003 + C00644 <=> C00080 + C00004 + C05345  (cytoplasm)
   Genes: mtlD [BSU03990]

520. RXN-6182
   C00668 <=> C05345  (cytoplasm)
   Genes: pgi [BSU31350]

521. beta-D-Glucose 6-phosphate ketol-isomerase
   C01172 <=> C05345  (cytoplasm)
   Genes: pgi [BSU31350]

522. 6-phosphofructokinase
   C00002 + C05345 => C00008 + C05378  (cytoplasm)
   Genes: pfkA [BSU29190]

523. D-fructose 1,6-diphosphatase
   C00001 + C05378 => C00009 + C00080 + C05345  (cytoplasm)
   Genes: glpX [BSU37090] or fbp [BSU40190]

524. Fructose-6-phosphate transport via phosphate antiport
   C05345 [extracellular] + 2 C00009 [cytoplasm] <=> 2 C00009 [extracellular] + C05345 [cytoplasm]

525. Orthophosphate-ABC transport, EC 3.6.3.27, 3.A.1.7.-, 7.3.2.1
   C00009 [extracellular] + C00001 [cytoplasm] + C00002 [cytoplasm] => 2 C00009 [cytoplasm] + C00080 [cytoplasm] + C00008 [cytoplasm]
   Genes: pstBB [BSU24950] and pstBA [BSU24960] and pstA [BSU24970] and pstC [BSU24980] and pstS [BSU24990]

526. alpha,alpha-Trehalose:orthophosphate beta-D-glucosyltransferase
   C00009 + C00080 + C01083 <=> C00267 + C00663  (cytoplasm)
   Genes: mdxK [BSU34570]

527. ATP:alpha-D-glucose 6-phosphotransferase
   C00267 + C00002 => C00008 + C00668  (cytoplasm)
   Genes: glcK [BSU24850]

528. rxn11511
   C00001 + C16489 <=> C00047 + C00668  (cytoplasm)
   Genes: frlB [BSU32610]

529. Glucose-6-phosphate transport via phosphate antiport
   C00668 [extracellular] + 2 C00009 [cytoplasm] <=> 2 C00009 [extracellular] + C00668 [cytoplasm]

530. Arbutin 6-phosphate glucohydrolase, EC 3.2.1.86
   C00001 + C06187 <=> C00668 + C00530  (cytoplasm)
   Genes: bglA [BSU40110]

531. hydroquinone transport in/out via proton symport
   C00080 [extracellular] + C00530 [extracellular] <=> C00080 [cytoplasm] + C00530 [cytoplasm]

532. S-Adenosyl-L-methionine:uroporphyrin-III C-methyltransferase
   2 C00080 + C00748 <=> C14818 + C05778  (cytoplasm)
   Genes: sirB [BSU15620]

533. S-Adenosyl-L-methionine:uroporphyrin-III C-methyltransferase
   C00003 + C02463 <=> C00080 + C00004 + C05778  (cytoplasm)
   Genes: sirC [BSU15630]

534. S-Adenosylmethioninamine:putrescine 3-aminopropyltransferase
   C01137 + C00315 <=> C00080 + C00170 + C00750  (cytoplasm)
   Genes: speE [BSU37500]

535. (R,R)-Butane-2,3-diol:NAD+ oxidoreductase
   C00003 + C03044 <=> C00080 + C00004 + C00810  (cytoplasm)
   Genes: bdhA [BSU06240]

536. (R)-Acetoin racemase
   C00810 <=> C01769  (cytoplasm)

537. T00003
   C00003 + cpd16500 <=> C00080 + C00004 + C01769  (cytoplasm)

538. 2-Acetolactate carboxy-lyase
   C00080 + C00900 => C00011 + C00810  (cytoplasm)
   Genes: alsD [BSU36000]

539. Acetoin dehydrogenase, EC 2.3.1.190
   C00003 + C00010 + C00810 => C00080 + C00004 + C00024 + C00084  (cytoplasm)
   Genes: acoA [BSU08060] and acoB [BSU08070] and acoC [BSU08080] and acoL [BSU08090]

540. serine O-acetyltransferase
   C00065 + C00024 => C00010 + C00979  (cytoplasm)
   Genes: cysE [BSU00930]

541. myristoyl-CoA:acetylCoA C-myristoyltransferase
   C00024 + C02593 <=> C00010 + C05259  (cytoplasm)
   Genes: fadA [BSU32830] or yhfS [BSU10350] or mmgA [BSU24170]

542. (S)-3-Hydroxyhexadecanoyl-CoA:NAD+ oxidoreductase
   C00003 + C05258 <=> C00080 + C00004 + C05259  (cytoplasm)
   Genes: fadN [BSU32840]

543. L-Histidinol:NAD+ oxidoreductase
   C00003 + C00860 <=> C00080 + C00004 + C01929  (cytoplasm)
   Genes: hisD [BSU34910]

544. 2,3-Dihydroxy-3-methylbutanoate:NADP+ oxidoreductase (isomerizing)
   C00080 + C00005 + C00900 => C00006 + C04039  (cytoplasm)
   Genes: ilvC [BSU28290]

545. (R)-2,3-Dihydroxy-3-methylbutanoate:NADP+ oxidoreductase
   C00006 + C04039 <=> C00080 + C00005 + C04181  (cytoplasm)
   Genes: ilvC [BSU28290]

546. UDP-N-acetylmuramate:NADP+ oxidoreductase
   C00080 + C00005 + C04631 => C00006 + C01050  (cytoplasm)
   Genes: murB [BSU15230]

547. NADPH:protein-disulfide oxidoreductase
   C00006 + C02315 <=> C00080 + C00005 + C02582  (cytoplasm)

548. S-Adenosyl-L-methionine:uroporphyrin-III C-methyltransferase
   2 C00019 + C01051 <=> 2 C00080 + 2 C00021 + C02463  (cytoplasm)
   Genes: nasF [BSU03280] or sumT [BSU15610]

549. 4-O-succinyl-L-homoserine:L-cysteine S-(3-amino-3-carboxypropyl)transferase
   C00080 + C00042 + C02291 <=> C00097 + C01118  (cytoplasm)
   Genes: metI [BSU11870]

550. L-Cysteine:tRNA(Cys) ligase (AMP-forming)
   C00002 + C00097 + C01639 => C00013 + C00020 + C03125  (cytoplasm)
   Genes: cysS [BSU00940]

551. anteisopentadecanoyl-phosphatidate cytidylyltransferase, EC 2.7.7.41
   C00063 + cpd15681 <=> C00013 + cpd15687  (cytoplasm)
   Genes: cdsA [BSU16540]

552. anteisopentadecanoyl-CDPdiacylglycerol-serine O-phosphatidyltransferase, EC 2.7.8.8
   C00065 + cpd15687 => C00080 + C00055 + cpd15693  (cytoplasm)
   Genes: pssA [BSU02270]

553. N-[(R)-4'-Phosphopantothenoyl]-L-cysteine carboxy-lyase
   C00080 + C04352 => C00011 + C01134  (cytoplasm)
   Genes: coaBC [BSU15700]

554. 3-Hydroxyphenylacetate,NADH:oxygen oxidoreductase (3-hydroxylating)
   C00080 + C00007 + C00004 + C05593 => C00001 + C00003 + C01161  (cytoplasm)
   Genes: yoaI [BSU18620]

555. 2-Methylcitrate oxaloacetate-lyase
   C00001 + C00036 + C00100 => C00080 + C00010 + C02225  (cytoplasm)
   Genes: mmgD [BSU24140]

556. 2-Hydroxybutane-1,2,3-tricarboxylate hydro-lyase
   C02225 <=> C00001 + C04225  (cytoplasm)
   Genes: mmgE [BSU24130]

557. O-Succinyl-L-homoserine succinate-lyase (adding cysteine)
   C00001 + C01118 => C00080 + C00014 + C00042 + C00109  (cytoplasm)
   Genes: metI [BSU11870]

558. rxn00734
   C00009 + 2 C00080 + 0.5 C00007 + C00109 => C00001 + C00011 + C02876  (cytoplasm)

559. L-Cystathionine Lysteine-lyase (deaminating)
   C00001 + C02291 => C00014 + C00097 + C00109  (cytoplasm)
   Genes: mccB [BSU27250]

560. L-cysteine:[ThiI] sulfurtransferase
   C00097 + C15811 => C00041 + C15812  (cytoplasm)
   Genes: iscSA [BSU27510] or nifS [BSU27880] or iscSB [BSU29590]

561. L-Alanine racemase
   C00041 <=> C00133  (cytoplasm)
   Genes: (alrA [BSU04640] and alrB [BSU17640]) or alrA [BSU04640]

562. D-Alanine:2-oxoglutarate aminotransferase
   C00026 + C00133 => C00022 + C00217  (cytoplasm)
   Genes: dat [BSU09670]

563. D-glutamate transport in via proton symport
   C00080 [extracellular] + C00217 [extracellular] <=> C00080 [cytoplasm] + C00217 [cytoplasm]

564. Nicotinate-nucleotide:pyrophosphate phosphoribosyltransferase
   2 C00080 + C00119 + C03722 => C00013 + C00011 + C01185  (cytoplasm)
   Genes: nadC [BSU27860]

565. ATP:nicotinamide-nucleotide adenylyltransferase
   C00002 + C01185 => C00013 + C00857  (cytoplasm)
   Genes: nadD [BSU25640]

566. isohexadecanoyl-phosphatidate cytidylyltransferase, EC 2.7.7.41
   C00063 + cpd15682 <=> C00013 + cpd15688  (cytoplasm)
   Genes: cdsA [BSU16540]

567. isohexadecanoyl-CDPdiacylglycerol-serine O-phosphatidyltransferase, EC 2.7.8.8
   C00065 + cpd15688 => C00080 + C00055 + cpd15694  (cytoplasm)
   Genes: pssA [BSU02270]

568. Phosphoenolpyruvate:3-phosphoshikimate
   C00074 + C03175 <=> C00009 + C00080 + C01269  (cytoplasm)
   Genes: aroA [BSU22600]

569. 5-O-(1-Carboxyvinyl)-3-phosphoshikimate phosphate-lyase
   C01269 => C00009 + C00080 + C00251  (cytoplasm)
   Genes: aroF [BSU22710]

570. Chorismate pyruvate-lyase (amino-accepting)
   C00064 + C00251 => C00080 + C00022 + C00025 + C00108  (cytoplasm)
   Genes: pabA [BSU00750] and trpE [BSU22680]

571. rxn02527
   C00080 + C00004 + C01412 <=> C00003 + C06142  (cytoplasm)
   Genes: bdhK [BSU31360] and bdhJ [BSU31370]

572. (S)-Malate:NADP+ oxidoreductase(oxaloacetate-decarboxylating)
   C00003 + C00149 => C00011 + C00022 + C00004  (cytoplasm)
   Genes: mleA [BSU23550] or maeC [BSU29880] or maeA [BSU37050]

573. NADH:protein-disulfide oxidoreductase
   C00003 + C02315 <=> C00080 + C00004 + C02582  (cytoplasm)

574. L-2-amino-3-oxobutanoate decarboxylation (spontaneous)
   C00080 + C03508 => C00011 + C01888  (cytoplasm)

575. gamma-Glutamyl-beta-aminopropiononitrile amidohydrolase
   C00080 + C00025 + C02512 => C00001 + C00011 + C06114  (cytoplasm)
   Genes: ggt [BSU18410]

576. sn-Glycero-3-phosphocholine glycerophosphohydrolase
   C00001 + C00670 <=> C00093 + C00114  (cytoplasm)
   Genes: yhdW [BSU09620] or glpQA [BSU02130] or glpQ [BSU24180]

577. ATP:choline phosphotransferase
   C00002 + C00114 => C00008 + C00588  (cytoplasm)

578. Phosphoryl Choline transport in via proton symport
   C00080 [extracellular] + C00588 [extracellular] <=> C00080 [cytoplasm] + C00588 [cytoplasm]

579. O-Succinylbenzoate:CoA ligase (AMP-forming)
   C00080 + C00002 + C00010 + C02730 => C00013 + C00020 + C03160  (cytoplasm)
   Genes: menE [BSU30790]

580. rxn05024
   C00080 + C03160 => C00001 + C15547  (cytoplasm)
   Genes: menB [BSU30800]

581. rxn05023
   C00001 + C15547 => C00080 + C00010 + C03657  (cytoplasm)
   Genes: yugF [BSU31420] or menH [BSU30810]

582. DHNAOT7
   C00003 + C04216 + C03657 => C00013 + C00011 + C00004 + C05818  (cytoplasm)
   Genes: menA [BSU38490]

583. AMMQT7
   C00005 + C00019 + C05818 => C00006 + C00021 + C00828  (cytoplasm)
   Genes: menG [BSU22750]

584. L-glutamate-semialdehyde: NADP+
   C00080 + C00005 + C02987 <=> C00006 + C03741 + C01641  (cytoplasm)
   Genes: hemA [BSU28170]

585. 2,3,4,5-Tetrahydrodipicolinate:NADP+ oxidoreductase
   C00006 + C03972 <=> C00080 + C00005 + C03340  (cytoplasm)
   Genes: dapB [BSU22490]

586. Imidazole acetaldehyde:NAD+ oxidoreductase
   C00001 + C00003 + C05130 <=> 2 C00080 + C00004 + C02835  (cytoplasm)
   Genes: vdhT [BSU07350] or ywdH [BSU37960] or aldX [BSU39860] or aldY [BSU38830] or dhaS [BSU19310]

587. 3-Isopropylmalate:NAD+ oxidoreductase
   C00003 + C04411 <=> C00080 + C00004 + C04236  (cytoplasm)
   Genes: leuB [BSU28270]

588. Butyryl-[acyl-carrier protein]:malonyl-CoA
   C00080 + C00004 + C04246 => C00003 + C05745  (cytoplasm)
   Genes: fabI [BSU11720] or yrpB [BSU26800]

589. butyryl-[acyl-carrier protein]:malonyl-[acyl-carrier-protein]
   C00080 + C01209 + C05745 => C00011 + C00229 + C05746  (cytoplasm)
   Genes: (fabHA [BSU11330] and fabF [BSU11340]) or (fabHB [BSU10170] and fabF [BSU11340])

590. (3R)-3-Hydroxyhexanoyl-[acyl-carrier-protein]:NADP+ oxidoreductase
   C00006 + C05747 <=> C00080 + C00005 + C05746  (cytoplasm)
   Genes: fabG [BSU15910] or efpI [BSU16870] or ytkK [BSU29420]

591. Butyryl-[acyl-carrier protein]:malonyl-CoA
   C00080 + C00005 + C04246 => C00006 + C05745  (cytoplasm)
   Genes: fabL [BSU08650]

592. (3R)-3-Hydroxydecanoyl-[acyl-carrier-protein]:NADP+ oxidoreductase
   C00006 + C04619 <=> C00080 + C00005 + C05753  (cytoplasm)
   Genes: fabG [BSU15910] or efpI [BSU16870] or ytkK [BSU29420]

593. L-1-Pyrroline-3-hydroxy-5-carboxylate:NAD+ oxidoreductase
   2 C00001 + C00003 + C04281 <=> C00080 + C00004 + C05947  (cytoplasm)
   Genes: rocA [BSU37780] or putC [BSU03210]

594. L-erythro-4-Hydroxyglutamate:NAD+ oxidoreductase
   2 C00080 + C00004 + C05947 <=> C00001 + C00003 + C05938  (cytoplasm)
   Genes: rocA [BSU37780] or putC [BSU03210]

595. ADPribose ribophosphohydrolase
   C00001 + C00301 => C00020 + C00117  (cytoplasm)
   Genes: nudF [BSU23610]

596. D-Ribose 1,5-phosphomutase
   C00620 <=> C00117  (cytoplasm)
   Genes: deoB [BSU23500]

597. 5-Phosphoribosylamine:pyrophosphate phosphoribosyltransferase
   C00001 + C00064 + C00119 => C00013 + C00025 + C03090  (cytoplasm)
   Genes: purF [BSU06490]

598. 5-Phospho-D-ribosylamine:glycine ligase (ADP-forming)
   C00002 + C00037 + C03090 => C00009 + C00080 + C00008 + C03838  (cytoplasm)
   Genes: purD [BSU06530]

599. (3R)-3-Hydroxyoctanoyl-[acyl-carrier-protein]:NADP+ oxidoreductase
   C00006 + C04620 <=> C00080 + C00005 + C05750  (cytoplasm)
   Genes: fabG [BSU15910] or efpI [BSU16870] or ytkK [BSU29420]

600. (3R)-3-Hydroxypalmitoyl-[acyl-carrier-protein]:NADP+ oxidoreductase
   C00006 + C04633 <=> C00080 + C00005 + C05762  (cytoplasm)
   Genes: fabG [BSU15910] or efpI [BSU16870] or ytkK [BSU29420]

601. (3R)-3-Hydroxytetradecanoyl-[acyl-carrier-protein]:NADP+
   C00006 + C04688 <=> C00080 + C00005 + C05759  (cytoplasm)
   Genes: fabG [BSU15910] or efpI [BSU16870] or ytkK [BSU29420]

602. Dodecanoyl-[acyl-carrier protein]:malonyl-CoA
   C00080 + C00004 + C05758 => C00003 + C05223  (cytoplasm)
   Genes: fabI [BSU11720] or yrpB [BSU26800]

603. dodecanoyl-[acyl-carrier-protein]:malonyl-[acyl-carrier-protein]
   C00080 + C01209 + C05223 => C00011 + C00229 + C05759  (cytoplasm)
   Genes: (fabHA [BSU11330] and fabF [BSU11340]) or (fabHB [BSU10170] and fabF [BSU11340])

604. 2-methylbutanoyl-CoA:[acyl-carrier-protein] transferase, EC 2.3.1.0
   C00229 + C15980 <=> C00010 + cpd11495  (cytoplasm)
   Genes: fabD [BSU15900]

605. 4-methyl-3-oxo-hexanoyl-ACP:malonyl-[acyl-carrier-protein] C-acyltransferase (decarboxylating), EC 2.3.1.0
   C00080 + C01209 + cpd11495 => C00011 + C00229 + cpd11496  (cytoplasm)
   Genes: (fabHA [BSU11330] and fabF [BSU11340]) or (fabHB [BSU10170] and fabF [BSU11340])

606. 4-methyl-3-oxo-hexanoyl-ACP:NADP+ oxidoreductase, EC 1.1.1.0
   C00080 + C00005 + cpd11496 <=> C00006 + cpd11497  (cytoplasm)
   Genes: fabG [BSU15910] or efpI [BSU16870] or ytkK [BSU29420]

607. 4-methyl-3-hydroxy-hexanoyl-ACP hydro-lyase, EC 4.2.1.0
   cpd11497 <=> C00001 + cpd11498  (cytoplasm)
   Genes: fabZ [BSU36370]

608. 4-methyl-trans-hex-2-enoyl-ACP:NADP+ oxidoreductase (A-specific), EC 1.3.1.0
   C00080 + C00005 + cpd11498 => C00006 + cpd11499  (cytoplasm)
   Genes: fabL [BSU08650]

609. 4-methyl-hexanoyl-ACP:malonyl-[acyl-carrier-protein] C-acyltransferase (decarboxylating), EC 2.3.1.0
   C00080 + C01209 + cpd11499 => C00011 + C00229 + cpd11500  (cytoplasm)
   Genes: (fabHA [BSU11330] and fabF [BSU11340]) or (fabHB [BSU10170] and fabF [BSU11340])

610. 6-methyl-3-oxo-octanoyl-ACP:NADP+ oxidoreductase, EC 1.1.1.0
   C00080 + C00005 + cpd11500 <=> C00006 + cpd11501  (cytoplasm)
   Genes: fabG [BSU15910] or efpI [BSU16870] or ytkK [BSU29420]

611. 6-methyl-3-hydroxy-octanoyl-ACP hydro-lyase, EC 4.2.1.0
   cpd11501 <=> C00001 + cpd11502  (cytoplasm)
   Genes: fabZ [BSU36370]

612. 6-methyl-trans-oct-2-enoyl-ACP:NADP+ oxidoreductase (A-specific), EC 1.3.1.0
   C00080 + C00005 + cpd11502 => C00006 + cpd11503  (cytoplasm)
   Genes: fabL [BSU08650]

613. 6-methyl-octanoyl-ACP:malonyl-[acyl-carrier-protein] C-acyltransferase (decarboxylating), EC 2.3.1.0
   C00080 + C01209 + cpd11503 => C00011 + C00229 + cpd11504  (cytoplasm)
   Genes: (fabHA [BSU11330] and fabF [BSU11340]) or (fabHB [BSU10170] and fabF [BSU11340])

614. 8-methyl-3-oxo-decanoyl-ACP:NADP+ oxidoreductase, EC 1.1.1.0
   C00080 + C00005 + cpd11504 <=> C00006 + cpd11505  (cytoplasm)
   Genes: fabG [BSU15910] or efpI [BSU16870] or ytkK [BSU29420]

615. 8-methyl-3-hydroxy-decanoyl-ACP hydro-lyase, EC 4.2.1.0
   cpd11505 <=> C00001 + cpd11506  (cytoplasm)
   Genes: fabZ [BSU36370]

616. 8-methyl-trans-dec-2-enoyl-ACP:NADP+ oxidoreductase (A-specific), EC 1.3.1.0
   C00080 + C00005 + cpd11506 => C00006 + cpd11507  (cytoplasm)
   Genes: fabL [BSU08650]

617. 8-methyl-decanoyl-ACP:malonyl-[acyl-carrier-protein] C-acyltransferase (decarboxylating), EC 2.3.1.0
   C00080 + C01209 + cpd11507 => C00011 + C00229 + cpd11508  (cytoplasm)
   Genes: (fabHA [BSU11330] and fabF [BSU11340]) or (fabHB [BSU10170] and fabF [BSU11340])

618. 10-methyl-3-oxo-dodecanoyl-ACP:NADP+ oxidoreductase, EC 1.1.1.0
   C00080 + C00005 + cpd11508 <=> C00006 + cpd11509  (cytoplasm)
   Genes: fabG [BSU15910] or efpI [BSU16870] or ytkK [BSU29420]

619. 10-methyl-3-hydroxy-dodecanoyl-ACP hydro-lyase, EC 4.2.1.0
   cpd11509 <=> C00001 + cpd11510  (cytoplasm)
   Genes: fabZ [BSU36370]

620. 10-methyl-trans-dodec-2-enoyl-ACP:NADP+ oxidoreductase (A-specific), EC 1.3.1.0
   C00080 + C00005 + cpd11510 => C00006 + cpd11511  (cytoplasm)
   Genes: fabL [BSU08650]

621. 10-methyl-dodecanoyl-ACP:malonyl-[acyl-carrier-protein] C-acyltransferase (decarboxylating), EC 2.3.1.0
   C00080 + C01209 + cpd11511 => C00011 + C00229 + cpd11512  (cytoplasm)
   Genes: (fabHA [BSU11330] and fabF [BSU11340]) or (fabHB [BSU10170] and fabF [BSU11340])

622. 12-methyl-3-oxo-tetra-decanoyl-ACP:NADP+ oxidoreductase, EC 1.1.1.0
   C00080 + C00005 + cpd11512 <=> C00006 + cpd11513  (cytoplasm)
   Genes: fabG [BSU15910] or efpI [BSU16870] or ytkK [BSU29420]

623. 12-methyl-3-hydroxy-tetra-decanoyl-ACP hydro-lyase, EC 4.2.1.0
   cpd11513 <=> C00001 + cpd11514  (cytoplasm)
   Genes: fabZ [BSU36370]

624. 12-methyl-trans-tetra-dec-2-enoyl-ACP:NADP+ oxidoreductase (A-specific), EC 1.3.1.0
   C00080 + C00005 + cpd11514 => C00006 + cpd11515  (cytoplasm)
   Genes: fabL [BSU08650]

625. 12-methyl-tetra-decanoyl-ACP:malonyl-[acyl-carrier-protein] C-acyltransferase (decarboxylating), EC 2.3.1.0
   C00080 + C01209 + cpd11515 => C00011 + C00229 + cpd11516  (cytoplasm)
   Genes: (fabHA [BSU11330] and fabF [BSU11340]) or (fabHB [BSU10170] and fabF [BSU11340])

626. 14-methyl-3-oxo-hexa-decanoyl-ACP:NADP+ oxidoreductase, EC 1.1.1.0
   C00080 + C00005 + cpd11516 <=> C00006 + cpd11517  (cytoplasm)
   Genes: fabG [BSU15910] or efpI [BSU16870] or ytkK [BSU29420]

627. 14-methyl-3-hydroxy-hexa-decanoyl-ACP hydro-lyase, EC 4.2.1.0
   cpd11517 <=> C00001 + cpd11518  (cytoplasm)
   Genes: fabZ [BSU36370]

628. 14-methyl-trans-hexa-dec-2-enoyl-ACP:NADP+ oxidoreductase (A-specific), EC 1.3.1.0
   C00080 + C00005 + cpd11518 => C00006 + cpd11519  (cytoplasm)
   Genes: fabL [BSU08650]

629. 14-methyl-hexa-decanoyl-ACP:[acyl-carrier-protein] transferase, EC 2.3.1.0
   C00010 + cpd11519 <=> C00229 + cpd11434  (cytoplasm)
   Genes: fabD [BSU15900]

630. 3-methylbutanoyl-CoA:[acyl-carrier-protein] transferase, EC 2.3.1.0
   C00229 + C02939 <=> C00010 + cpd11520  (cytoplasm)
   Genes: fabD [BSU15900]

631. 3-methylbutanoyl-ACP:malonyl-[acyl-carrier-protein] C-acyltransferase (decarboxylating), EC 2.3.1.0
   C00080 + C01209 + cpd11520 => C00011 + C00229 + cpd11521  (cytoplasm)
   Genes: (fabHA [BSU11330] and fabF [BSU11340]) or (fabHB [BSU10170] and fabF [BSU11340])

632. 5-methyl-3-oxo-hexanoyl-ACP:NADP+ oxidoreductase, EC 1.1.1.0
   C00080 + C00005 + cpd11521 <=> C00006 + cpd11522  (cytoplasm)
   Genes: fabG [BSU15910] or efpI [BSU16870] or ytkK [BSU29420]

633. 5-methyl-3-hydroxy-hexanoyl-ACP hydro-lyase, EC 4.2.1.0
   cpd11522 <=> C00001 + cpd11523  (cytoplasm)
   Genes: fabZ [BSU36370]

634. 5-methyl-trans-hex-2-enoyl-ACP:NADP+ oxidoreductase (A-specific), EC 1.3.1.0
   C00080 + C00005 + cpd11523 => C00006 + cpd11524  (cytoplasm)
   Genes: fabL [BSU08650]

635. 5-methyl-hexanoyl-ACP:malonyl-[acyl-carrier-protein] C-acyltransferase (decarboxylating), EC 2.3.1.0
   C00080 + C01209 + cpd11524 => C00011 + C00229 + cpd11525  (cytoplasm)
   Genes: (fabHA [BSU11330] and fabF [BSU11340]) or (fabHB [BSU10170] and fabF [BSU11340])

636. 7-methyl-3-oxo-octanoyl-ACP:NADP+ oxidoreductase, EC 1.1.1.0
   C00080 + C00005 + cpd11525 <=> C00006 + cpd11526  (cytoplasm)
   Genes: fabG [BSU15910] or efpI [BSU16870] or ytkK [BSU29420]

637. 7-methyl-3-hydroxy-octanoyl-ACP hydro-lyase, EC 4.2.1.0
   cpd11526 <=> C00001 + cpd11527  (cytoplasm)
   Genes: fabZ [BSU36370]

638. 7-methyl-trans-oct-2-enoyl-ACP:NADP+ oxidoreductase (A-specific), EC 1.3.1.0
   C00080 + C00005 + cpd11527 => C00006 + cpd11528  (cytoplasm)
   Genes: fabL [BSU08650]

639. 7-methyl-octanoyl-ACP:malonyl-[acyl-carrier-protein] C-acyltransferase (decarboxylating), EC 2.3.1.0
   C00080 + C01209 + cpd11528 => C00011 + C00229 + cpd11529  (cytoplasm)
   Genes: (fabHA [BSU11330] and fabF [BSU11340]) or (fabHB [BSU10170] and fabF [BSU11340])

640. 9-methyl-3-oxo-decanoyl-ACP:NADP+ oxidoreductase, EC 1.1.1.0
   C00080 + C00005 + cpd11529 <=> C00006 + cpd11530  (cytoplasm)
   Genes: fabG [BSU15910] or efpI [BSU16870] or ytkK [BSU29420]

641. 9-methyl-3-hydroxy-decanoyl-ACP hydro-lyase, EC 4.2.1.0
   cpd11530 <=> C00001 + cpd11531  (cytoplasm)
   Genes: fabZ [BSU36370]

642. 9-methyl-trans-dec-2-enoyl-ACP:NADP+ oxidoreductase (A-specific), EC 1.3.1.0
   C00080 + C00005 + cpd11531 => C00006 + cpd11532  (cytoplasm)
   Genes: fabL [BSU08650]

643. 9-methyl-decanoyl-ACP:malonyl-[acyl-carrier-protein] C-acyltransferase (decarboxylating), EC 2.3.1.0
   C00080 + C01209 + cpd11532 => C00011 + C00229 + cpd11533  (cytoplasm)
   Genes: (fabHA [BSU11330] and fabF [BSU11340]) or (fabHB [BSU10170] and fabF [BSU11340])

644. 11-methyl-3-oxo-dodecanoyl-ACP:NADP+ oxidoreductase, EC 1.1.1.0
   C00080 + C00005 + cpd11533 <=> C00006 + cpd11534  (cytoplasm)
   Genes: fabG [BSU15910] or efpI [BSU16870] or ytkK [BSU29420]

645. 11-methyl-3-hydroxy-dodecanoyl-ACP hydro-lyase, EC 4.2.1.0
   cpd11534 <=> C00001 + cpd11535  (cytoplasm)
   Genes: fabZ [BSU36370]

646. 11-methyl-trans-dodec-2-enoyl-ACP:NADP+ oxidoreductase (A-specific), EC 1.3.1.0
   C00080 + C00005 + cpd11535 => C00006 + cpd11536  (cytoplasm)
   Genes: fabL [BSU08650]

647. 11-methyl-dodecanoyl-ACP:malonyl-[acyl-carrier-protein] C-acyltransferase (decarboxylating), EC 2.3.1.0
   C00080 + C01209 + cpd11536 => C00011 + C00229 + cpd11537  (cytoplasm)
   Genes: (fabHA [BSU11330] and fabF [BSU11340]) or (fabHB [BSU10170] and fabF [BSU11340])

648. 13-methyl-3-oxo-tetra-decanoyl-ACP:NADP+ oxidoreductase, EC 1.1.1.0
   C00080 + C00005 + cpd11537 <=> C00006 + cpd11538  (cytoplasm)
   Genes: fabG [BSU15910] or efpI [BSU16870] or ytkK [BSU29420]

649. 13-methyl-3-hydroxy-tetra-decanoyl-ACP hydro-lyase, EC 4.2.1.0
   cpd11538 <=> C00001 + cpd11539  (cytoplasm)
   Genes: fabZ [BSU36370]

650. 13-methyl-trans-tetra-dec-2-enoyl-ACP:NADP+ oxidoreductase (A-specific), EC 1.3.1.0
   C00080 + C00005 + cpd11539 => C00006 + cpd11540  (cytoplasm)
   Genes: fabL [BSU08650]

651. 13-methyl-tetra-decanoyl-ACP:malonyl-[acyl-carrier-protein] C-acyltransferase (decarboxylating), EC 2.3.1.0
   C00080 + C01209 + cpd11540 => C00011 + C00229 + cpd11541  (cytoplasm)
   Genes: (fabHA [BSU11330] and fabF [BSU11340]) or (fabHB [BSU10170] and fabF [BSU11340])

652. 15-methyl-3-oxo-hexa-decanoyl-ACP:NADP+ oxidoreductase, EC 1.1.1.0
   C00080 + C00005 + cpd11541 <=> C00006 + cpd11542  (cytoplasm)
   Genes: fabG [BSU15910] or efpI [BSU16870] or ytkK [BSU29420]

653. 15-methyl-3-hydroxy-hexa-decanoyl-ACP hydro-lyase, EC 4.2.1.0
   cpd11542 <=> C00001 + cpd11543  (cytoplasm)
   Genes: fabZ [BSU36370]

654. 15-methyl-trans-hexa-dec-2-enoyl-ACP:NADP+ oxidoreductase (A-specific), EC 1.3.1.0
   C00080 + C00005 + cpd11543 => C00006 + cpd11544  (cytoplasm)
   Genes: fabL [BSU08650]

655. 15-methyl-hexa-decanoyl-ACP:[acyl-carrier-protein] transferase, EC 2.3.1.0
   C00010 + cpd11544 <=> C00229 + cpd11432  (cytoplasm)
   Genes: fabD [BSU15900]

656. 2-methylpropionyl-CoA:[acyl-carrier-protein] transferase, EC 2.3.1.0
   C00630 + C00229 <=> C00010 + cpd11545  (cytoplasm)
   Genes: fabD [BSU15900]

657. 2-methylpropionyl-ACP:malonyl-[acyl-carrier-protein] C-acyltransferase (decarboxylating), EC 2.3.1.0
   C00080 + C01209 + cpd11545 => C00011 + C00229 + cpd11546  (cytoplasm)
   Genes: (fabHA [BSU11330] and fabF [BSU11340]) or (fabHB [BSU10170] and fabF [BSU11340])

658. 4-methyl-3-oxo-pentanoyl-ACP:NADP+ oxidoreductase, EC 1.1.1.0
   C00080 + C00005 + cpd11546 <=> C00006 + cpd11547  (cytoplasm)
   Genes: fabG [BSU15910] or efpI [BSU16870] or ytkK [BSU29420]

659. 4-methyl-3-hydroxy-pentanoyl-ACP hydro-lyase, EC 4.2.1.0
   cpd11547 <=> C00001 + cpd11548  (cytoplasm)
   Genes: fabZ [BSU36370]

660. 4-methyl-trans-pent-2-enoyl-ACP:NADP+ oxidoreductase (A-specific), EC 1.3.1.0
   C00080 + C00005 + cpd11548 => C00006 + cpd11549  (cytoplasm)
   Genes: fabL [BSU08650]

661. 4-methyl-pentanoyl-ACP:malonyl-[acyl-carrier-protein] C-acyltransferase (decarboxylating), EC 2.3.1.0
   C00080 + C01209 + cpd11549 => C00011 + C00229 + cpd11550  (cytoplasm)
   Genes: (fabHA [BSU11330] and fabF [BSU11340]) or (fabHB [BSU10170] and fabF [BSU11340])

662. 6-methyl-3-oxo-heptanoyl-ACP:NADP+ oxidoreductase, EC 1.1.1.0
   C00080 + C00005 + cpd11550 <=> C00006 + cpd11551  (cytoplasm)
   Genes: fabG [BSU15910] or efpI [BSU16870] or ytkK [BSU29420]

663. 6-methyl-3-hydroxy-heptanoyl-ACP hydro-lyase, EC 4.2.1.0
   cpd11551 <=> C00001 + cpd11552  (cytoplasm)
   Genes: fabZ [BSU36370]

664. 6-methyl-trans-hept-2-enoyl-ACP:NADP+ oxidoreductase (A-specific), EC 1.3.1.0
   C00080 + C00005 + cpd11552 => C00006 + cpd11553  (cytoplasm)
   Genes: fabL [BSU08650]

665. 6-methyl-heptanoyl-ACP:malonyl-[acyl-carrier-protein] C-acyltransferase (decarboxylating), EC 2.3.1.0
   C00080 + C01209 + cpd11553 => C00011 + C00229 + cpd11554  (cytoplasm)
   Genes: (fabHA [BSU11330] and fabF [BSU11340]) or (fabHB [BSU10170] and fabF [BSU11340])

666. 8-methyl-3-oxo-nonanoyl-ACP:NADP+ oxidoreductase, EC 1.1.1.0
   C00080 + C00005 + cpd11554 <=> C00006 + cpd11555  (cytoplasm)
   Genes: fabG [BSU15910] or efpI [BSU16870] or ytkK [BSU29420]

667. 8-methyl-3-hydroxy-nonanoyl-ACP hydro-lyase, EC 4.2.1.0
   cpd11555 <=> C00001 + cpd11556  (cytoplasm)
   Genes: fabZ [BSU36370]

668. 8-methyl-trans-non-2-enoyl-ACP:NADP+ oxidoreductase (A-specific), EC 1.3.1.0
   C00080 + C00005 + cpd11556 => C00006 + cpd11557  (cytoplasm)
   Genes: fabL [BSU08650]